Akkermansia (TobyL98/RP2_gutFBA): O-Glycan degradation
Organism: Akkermansia muciniphila ATCC BAA-835
15 reactions.

1. Beta-galactosidase, mucin-type O-glycans, extracellular
   F1alpha + Water → Core 6 + D-Galactose  (extracellular space)

2. N-acetylglucosaminidase, mucin-type O-glycans, extracellular
   Core 6 + Water → N-acetyl-D-glucosamine + Tn antigen  (extracellular space)

3. N-acetylgalactosaminidase, mucin-type O-glycans, extracellular
   Tn antigen + Water → N-acetyl-D-galactosamine + protein-linked serine or threonine residue (O-glycosylation site)  (extracellular space)

4. Beta-galactosidase, mucin-type O-glycans, extracellular
   Core 8 + Water → Tn antigen + D-Galactose  (extracellular space)

5. N-acetylgalactosaminidase, mucin-type O-glycans, extracellular
   Core 5 + Water → N-acetyl-D-galactosamine + Tn antigen  (extracellular space)

6. N-acetylgalactosaminidase, mucin-type O-glycans, extracellular
   Core 7 + Water → N-acetyl-D-galactosamine + Tn antigen  (extracellular space)

7. N-acetylglucosaminidase, mucin-type O-glycans, extracellular
   GlcNAc-alpha-1,4-Core 2 + Water → N-acetyl-D-glucosamine + Core 2  (extracellular space)

8. N-acetylglucosaminidase, mucin-type O-glycans, extracellular
   Core 2 + Water → N-acetyl-D-glucosamine + T antigen (core 1)  (extracellular space)

9. Beta-galactosidase, mucin-type O-glycans, extracellular
   T antigen (core 1) + Water → Tn antigen + D-Galactose  (extracellular space)

10. N-acetylglucosaminidase, mucin-type O-glycans, extracellular
   GlcNAc-alpha-1,4-Core 1 + Water → N-acetyl-D-glucosamine + T antigen (core 1)  (extracellular space)

11. N-acetylglucosaminidase, mucin-type O-glycans, extracellular
   Core 4 + Water → N-acetyl-D-glucosamine + Core 3  (extracellular space)

12. N-acetylglucosaminidase, mucin-type O-glycans, extracellular
   Core 3 + Water → N-acetyl-D-glucosamine + Tn antigen  (extracellular space)

13. Sialidase, mucin-type O-glycans, extracellular
   Water + sialyl-Tn antigen → N-acetylneuraminate + Tn antigen  (extracellular space)

14. Sialidase, mucin-type O-glycans, extracellular
   disialyl-T antigen + Water → N-acetylneuraminate + sialyl-T antigen  (extracellular space)

15. Sialidase, mucin-type O-glycans, extracellular
   Water + sialyl-T antigen → N-acetylneuraminate + T antigen (core 1)  (extracellular space)